Membrane bioenergetics in an organism or community that the file does not name
Subsystem of SRR9222236.asm1 (Gibbons-Lab/2021_microbiome_course_data), a genome-scale metabolic model of an organism or community that the file does not name. It holds 4 reactions and 5 genes.
The model file names no subsystems; reactions are grouped by the subsystem or pathway that their identifiers have in BiGG, VMH, KEGG or MetaCyc, so a group may be only a fragment of its pathway.

1. FMN reductase  NADPH dependent (FMNRy)
   FMN C17H19N4O9P + H+ + NADPH → Flavin mononucleotide reduced C17H21N4O9P + NADP+  (cytosol)

2. Menaquinol oxidase  71 protons (CYTB_B2)
   2 H+ [cytosol] + Menaquinol 7 [cytosol] + 0.5 O2 [cytosol] → H2O [cytosol] + 2 H+ [extracellular space] + Menaquinone 7 [cytosol]
   Genes: k79_16_13 and k79_16_14

3. NADH dehydrogenase  Menaquinone 7  no proton (NADH4)
   H+ + Menaquinone 7 + NADH → Menaquinol 7 + NAD+  (cytosol)
   Genes: k79_39_18

4. Nitrate reductase (NTR3B)
   2 H+ [cytosol] + Menaquinol 7 [cytosol] + Nitrate [cytosol] → H2O [cytosol] + 2 H+ [extracellular space] + Menaquinone 7 [cytosol] + Nitrite [cytosol]
   Genes: k79_42_16 or (k79_16_23 and k79_42_16)

Genes: k79_16_13, k79_16_14, k79_39_18, k79_42_16, k79_16_23